A KEGG organism pathway
Organism: Geothrix sp. L227-G1 (Prokaryotes > Bacteria > Acidobacteriota > Geothrix)
Genes are placed on KEGG's reference pathway by orthology. The organism may not use every step.
Only part of this genome's gene assignments is listed here.

## Genes
  secA (QOZ81_001422): preprotein translocase subunit SecA [K03070; EC 7.4.2.8]
  secG (QOZ81_002128): preprotein translocase subunit SecG [K03075]
  secY (QOZ81_003092): preprotein translocase subunit SecY [K03076]
  lepB (QOZ81_002214): signal peptidase I [K03100; EC 3.4.21.89]
  lspA (QOZ81_001524): signal peptidase II [K03101; EC 3.4.23.36]
  ffh (QOZ81_001088): signal recognition particle subunit SRP54 [K03106; EC 3.6.5.4]
  ftsY (QOZ81_003344): fused signal recognition particle receptor [K03110]
  tatC (QOZ81_001240): sec-independent protein translocase protein TatC [K03118]
  tatC (QOZ81_002710): sec-independent protein translocase protein TatC [K03118]

The pathway described above: Protein export - Geothrix sp. L227-G1
KEGG pathway get03060
Class: Genetic Information Processing > Folding, sorting and degradation

The protein export is the active transport of proteins from the cytoplasm to the exterior of the cell, or to the periplasmic compartment in Gram-negative bacteria. The sec dependent pathway is the general protein export system that transports newly synthesized proteins into or across the cell membrane. The translocation channel is formed from a conserved trimeric membrane protein complex, called the Sec61/SecY complex. The twin-arginine translocation (Tat) pathway is another protein transport system that transports folded proteins in bacteria, archaea, and chloroplasts. Many Tat systems comprise three functionally different membrane proteins, TatA, TatB, and TatC, but TatA and TatE seem to have overlapping functions, with TatA having by far the more important role.
